One subsystem of GCA_001729785.1 (dienerlab/2026_strain_course), a genome-scale metabolic model of an organism or community that the file does not name: 13 reactions and 14 genes.

reaction | equation | compartment | EC | gene rule | PMID
ATP phosphohydrolase (disaccharide-importing) | H2O [cytosol] + ATP [cytosol] + LACT [extracellular space] => Phosphate [cytosol] + H+ [cytosol] + ADP [cytosol] + LACT [cytosol] | several | 7.5.2.2 | CP017183_1_1374 or CP017183_1_1617 or CP017183_1_2347 or CP017183_1_282 or CP017183_1_3490 or CP017183_1_4026 | -
Lactose galactohydrolase | H2O + LACT => D-Glucose + Galactose | cytosol | 3.2.1.108 | CP017183_1_2147 or CP017183_1_3093 or CP017183_1_3372 or CP017183_1_3480 or CP017183_1_3540 or CP017183_1_48 or CP017183_1_979 | -
Lactose galactohydrolase | H2O + LACT => Galactose + ALPHA-D-GLUCOSE | cytosol | 3.2.1.108 | CP017183_1_2147 or CP017183_1_3093 or CP017183_1_3372 or CP017183_1_3480 or CP017183_1_3540 or CP017183_1_48 or CP017183_1_979 | -
Lactose galactohydrolase | H2O + LACT => beta D-Galactose + ALPHA-D-GLUCOSE | cytosol | 3.2.1.108 | CP017183_1_979 | -
Lactase | H2O + LACT => beta-D-Glucose + beta D-Galactose | cytosol | 3.2.1.108 | CP017183_1_979 | -
ATP phosphohydrolase (disaccharide-importing) | H2O [cytosol] + ATP [cytosol] + Amylotriose [extracellular space] => Phosphate [cytosol] + H+ [cytosol] + ADP [cytosol] + Amylotriose [cytosol] | several | 7.5.2.1 | CP017183_1_1374 or CP017183_1_1617 or CP017183_1_2347 or CP017183_1_282 or CP017183_1_3054 or CP017183_1_3490 or CP017183_1_4026 | -
ATP phosphohydrolase (disaccharide-importing) | H2O [cytosol] + ATP [cytosol] + Maltoheptaose [extracellular space] => Phosphate [cytosol] + H+ [cytosol] + ADP [cytosol] + Maltoheptaose [cytosol] | several | 7.5.2.2 | CP017183_1_1374 or CP017183_1_2347 or CP017183_1_282 or CP017183_1_3490 or CP017183_1_4026 | -
ATP phosphohydrolase (disaccharide-importing) | H2O [cytosol] + ATP [cytosol] + TRHL [extracellular space] => Phosphate [cytosol] + H+ [cytosol] + TRHL [cytosol] + ADP [cytosol] | several | 7.5.2.2 | CP017183_1_1374 or CP017183_1_2347 or CP017183_1_282 or CP017183_1_3490 or CP017183_1_4026 | -
ATP phosphohydrolase (disaccharide-importing) | H2O [cytosol] + ATP [cytosol] + Stachyose [extracellular space] => Phosphate [cytosol] + H+ [cytosol] + ADP [cytosol] + Stachyose [cytosol] | several | 3.6.3.18 | CP017183_1_1374 or CP017183_1_2347 or CP017183_1_282 or CP017183_1_3490 or CP017183_1_4026 | -
ATP phosphohydrolase (lbeta-lactose importing) | H2O [cytosol] + ATP [cytosol] + beta-Lactose [extracellular space] => Phosphate [cytosol] + H+ [cytosol] + ADP [cytosol] + beta-Lactose [cytosol] | several | 7.5.2.2 | CP017183_1_1374 or CP017183_1_2347 or CP017183_1_282 or CP017183_1_3490 or CP017183_1_4026 | -
Lactose galactohydrolase | H2O + beta-Lactose => beta-D-Glucose + beta D-Galactose | cytosol | 3.2.1.108 | CP017183_1_979 | -
Lactose galactohydrolase | H2O + beta-Lactose => D-Glucose + Galactose | cytosol | 3.2.1.108 | CP017183_1_979 | -
Lacto-N-biose ABC transporter | H2O [cytosol] + ATP [cytosol] + Lacto-N-biose [extracellular space] => Phosphate [cytosol] + H+ [cytosol] + ADP [cytosol] + Lacto-N-biose [cytosol] | several | 7.5.2.2 | CP017183_1_1374 or CP017183_1_2347 or CP017183_1_282 or CP017183_1_3490 or CP017183_1_4026 | -

Subsystem: LNT-DEGRADATION